humanGEM (SysBioChalmers/EnzymeConstrained_humanModels): Drug metabolism (part 2 of 4)
Organism: Homo sapiens
573 reactions and 62 genes.

146. 2HATVACIDitr
   2-hydroxy-atorvastatin-acid / ortho-hydroxy-atorvastatin acid [endoplasmic reticulum] <-> 2-hydroxy-atorvastatin-acid / ortho-hydroxy-atorvastatin acid [cytosol]

147. efflux of 2-hydroxy-atorvastatin-lactone into bile (2HATVLACteb)
   ATP [cytosol] + H2O [cytosol] + 2-hydroxy-atorvastatin-lactone / ortho-hydroxy-atorvastatin lactone [cytosol] -> ADP [cytosol] + H+ [cytosol] + Pi [cytosol] + 2-hydroxy-atorvastatin-lactone / ortho-hydroxy-atorvastatin lactone [extracellular]
   Genes: ABCC2 or ABCB1
   Evidence: PMID 17470524, 16258024

148. efflux of 2-hydroxy-atorvastatin-lactone into portal blood (2HATVLACtep)
   2-hydroxy-atorvastatin-lactone / ortho-hydroxy-atorvastatin lactone [cytosol] <-> 2-hydroxy-atorvastatin-lactone / ortho-hydroxy-atorvastatin lactone [extracellular]
   Evidence: PMID 14531725, 9804052, 12036392, 18720283

149. uptake of 2-hydroxy-atorvastatin-lactone into hepatocytes (2HATVLACthc)
   HCO3- [cytosol] + 2-hydroxy-atorvastatin-lactone / ortho-hydroxy-atorvastatin lactone [extracellular] <-> HCO3- [extracellular] + 2-hydroxy-atorvastatin-lactone / ortho-hydroxy-atorvastatin lactone [cytosol]
   Genes: SLCO1B1 or SLCO2B1
   Evidence: PMID 21942630

150. uptake of 3-alpha-5-beta-dihydroxy pravastatin by hepatocytes (35DHPVSthc)
   HCO3- [cytosol] + 3'-alpha,5'beta-dihydroxy-pravastatin / 3'-alpha5'beta6'beta-trihydroxy pravastatin [extracellular] <-> HCO3- [extracellular] + 3'-alpha,5'beta-dihydroxy-pravastatin / 3'-alpha5'beta6'beta-trihydroxy pravastatin [cytosol]
   Genes: SLCO1B1 or SLCO2B1
   Evidence: PMID 17177112

151. 3-alpha-5-beta-dihydroxy pravastatin exit into portal blood (35DHPVStep)
   3'-alpha,5'beta-dihydroxy-pravastatin / 3'-alpha5'beta6'beta-trihydroxy pravastatin [cytosol] <-> 3'-alpha,5'beta-dihydroxy-pravastatin / 3'-alpha5'beta6'beta-trihydroxy pravastatin [extracellular]
   Evidence: PMID 11192473

152. 35DHPVSitr
   3'-alpha,5'beta-dihydroxy-pravastatin / 3'-alpha5'beta6'beta-trihydroxy pravastatin [endoplasmic reticulum] <-> 3'-alpha,5'beta-dihydroxy-pravastatin / 3'-alpha5'beta6'beta-trihydroxy pravastatin [cytosol]

153. uptake of 3-hydroxy pravastatin by hepatocytes (3HPVSthc)
   HCO3- [cytosol] + 3'-S-hydroxy-pravastatin [extracellular] <-> HCO3- [extracellular] + 3'-S-hydroxy-pravastatin [cytosol]
   Genes: SLCO1B1 or SLCO2B1
   Evidence: PMID 17177112

154. efflux of 3-S-hydroxy-pravastatin into bile (3HPVSteb)
   ATP [cytosol] + H2O [cytosol] + 3'-S-hydroxy-pravastatin [cytosol] -> ADP [cytosol] + H+ [cytosol] + Pi [cytosol] + 3'-S-hydroxy-pravastatin [extracellular]
   Genes: ABCC2 or ABCB11 or ABCG2 or ENSG00000276582
   Evidence: PMID 16714062, 17177112

155. 3-hydroxy pravastatin exit into portal blood (3HPVStep)
   3'-S-hydroxy-pravastatin [cytosol] <-> 3'-S-hydroxy-pravastatin [extracellular]
   Evidence: PMID 11192473

156. 3HPVSitr
   3'-S-hydroxy-pravastatin [endoplasmic reticulum] <-> 3'-S-hydroxy-pravastatin [cytosol]

157. 3HPVSCOAhc
   ATP + CoA + 3'-S-hydroxy-pravastatin -> AMP + PPi + 3'-S-hydroxy-pravastatin-CoA  (cytosol)

158. 3HPVSCOAitm
   3'-S-hydroxy-pravastatin-CoA [mitochondria] <-> 3'-S-hydroxy-pravastatin-CoA [cytosol]

159. 3HPVSCOAitx
   3'-S-hydroxy-pravastatin-CoA [cytosol] <-> 3'-S-hydroxy-pravastatin-CoA [peroxisome]

160. beta oxidation of 3-S-hydroxy-pravastatin-CoA to tetranor-CoA in hepatocytes, peroxisomes (3HPVSTETCOAhcx), EC 1.3.3.6, 4.2.1.17, 1.1.1.35, 2.3.1.16
   2 CoA + 2 H2O + 2 NAD+ + O2 + 3'-S-hydroxy-pravastatin-CoA -> 2 acetyl-CoA + 2 H+ + 2 H2O2 + 2 NADH + 3'-S-hydroxy-pravastatin-tetranor-CoA  (peroxisome)
   Genes: ACAA1 or EHHADH or HSD17B4 or ACOX1
   Evidence: PMID 1680649

161. uptake of 3-alpha-iso-pravastatin by hepatocytes (3ISPVSthc)
   HCO3- [cytosol] + 3-alpha-iso-pravastatin [extracellular] <-> HCO3- [extracellular] + 3-alpha-iso-pravastatin [cytosol]
   Genes: SLCO1B1 or SLCO2B1
   Evidence: PMID 17177112

162. efflux of 3-alpha-iso-pravastatin into bile (3ISPVSteb)
   ATP [cytosol] + H2O [cytosol] + 3-alpha-iso-pravastatin [cytosol] -> ADP [cytosol] + H+ [cytosol] + Pi [cytosol] + 3-alpha-iso-pravastatin [extracellular]
   Genes: ABCC2 or ABCB11 or ABCG2 or ENSG00000276582
   Evidence: PMID 16714062, 17177112

163. 3-alpha-iso-pravastatin exit into portal blood (3ISPVStep)
   3-alpha-iso-pravastatin [cytosol] <-> 3-alpha-iso-pravastatin [extracellular]
   Evidence: PMID 11192473

164. 3ISPVSitr
   3-alpha-iso-pravastatin [endoplasmic reticulum] <-> 3-alpha-iso-pravastatin [cytosol]

165. uptake of 4-hydroxy-atorvastatin-acid into hepatocytes (4HATVACIDthc)
   HCO3- [cytosol] + 4-hydroxy-atorvastatin-acid / para-hydroxy-atorvastatin acid [extracellular] <-> HCO3- [extracellular] + 4-hydroxy-atorvastatin-acid / para-hydroxy-atorvastatin acid [cytosol]
   Genes: SLCO1B1 or SLCO2B1
   Evidence: PMID 21942630

166. efflux of 4-hydroxy-atorvastatin-acid into bile (4HATVACIDteb)
   ATP [cytosol] + H2O [cytosol] + 4-hydroxy-atorvastatin-acid / para-hydroxy-atorvastatin acid [cytosol] -> ADP [cytosol] + H+ [cytosol] + Pi [cytosol] + 4-hydroxy-atorvastatin-acid / para-hydroxy-atorvastatin acid [extracellular]
   Genes: ABCC2 or ABCB1
   Evidence: PMID 17470524, 16258024

167. efflux of 4-hydroxy-atorvastatin-acid into portal blood (4HATVACIDtep)
   4-hydroxy-atorvastatin-acid / para-hydroxy-atorvastatin acid [cytosol] <-> 4-hydroxy-atorvastatin-acid / para-hydroxy-atorvastatin acid [extracellular]
   Evidence: PMID 14531725, 9804052, 12036392, 18720283

168. conversion of 4-hydroxy-atorvastatin-lactone to its acid form in hepatocytes (4HATVLAChc)
   ATP + 4-hydroxy-atorvastatin-acid / para-hydroxy-atorvastatin acid -> AMP + PPi + 4-hydroxy-atorvastatin-lactone / para-hydroxy-atorvastatin lactone  (cytosol)
   Evidence: PMID 11038166, 14531725, 11950779

169. conversion of 4-hydroxy-atorvastatin-lactone to its acid form in hepatocytes (4HATVACIDhc), EC 3.1.1.2
   H2O + 4-hydroxy-atorvastatin-lactone / para-hydroxy-atorvastatin lactone -> H+ + 4-hydroxy-atorvastatin-acid / para-hydroxy-atorvastatin acid  (cytosol)
   Genes: PON3
   Evidence: PMID 11038166, 14531725, 11950779

170. 4HATVACIDitr
   4-hydroxy-atorvastatin-acid / para-hydroxy-atorvastatin acid [endoplasmic reticulum] <-> 4-hydroxy-atorvastatin-acid / para-hydroxy-atorvastatin acid [cytosol]

171. efflux of 4-hydroxy-atorvastatin-lactone into bile (4HATVLACteb)
   ATP [cytosol] + H2O [cytosol] + 4-hydroxy-atorvastatin-lactone / para-hydroxy-atorvastatin lactone [cytosol] -> ADP [cytosol] + H+ [cytosol] + Pi [cytosol] + 4-hydroxy-atorvastatin-lactone / para-hydroxy-atorvastatin lactone [extracellular]
   Genes: ABCC2 or ABCB1
   Evidence: PMID 17470524, 16258024

172. efflux of 4-hydroxy-atorvastatin-lactone into portal blood (4HATVLACtep)
   4-hydroxy-atorvastatin-lactone / para-hydroxy-atorvastatin lactone [cytosol] <-> 4-hydroxy-atorvastatin-lactone / para-hydroxy-atorvastatin lactone [extracellular]
   Evidence: PMID 14531725, 9804052, 12036392, 18720283

173. uptake of 4-hydroxy-atorvastatin-lactone into hepatocytes (4HATVLACthc)
   HCO3- [cytosol] + 4-hydroxy-atorvastatin-lactone / para-hydroxy-atorvastatin lactone [extracellular] <-> HCO3- [extracellular] + 4-hydroxy-atorvastatin-lactone / para-hydroxy-atorvastatin lactone [cytosol]
   Genes: SLCO1B1 or SLCO2B1
   Evidence: PMID 21942630

174. 4HATVLACitr
   4-hydroxy-atorvastatin-lactone / para-hydroxy-atorvastatin lactone [endoplasmic reticulum] <-> 4-hydroxy-atorvastatin-lactone / para-hydroxy-atorvastatin lactone [cytosol]

175. uptake of 6-epi-pravastatin by hepatocytes (6EPVSthc)
   HCO3- [cytosol] + 6-epipravastatin [extracellular] <-> HCO3- [extracellular] + 6-epipravastatin [cytosol]
   Genes: SLCO1B1 or SLCO2B1
   Evidence: PMID 17177112

176. efflux of 6-epipravastatin into bile (6EPSteb)
   ATP [cytosol] + H2O [cytosol] + 6-epipravastatin [cytosol] -> ADP [cytosol] + H+ [cytosol] + Pi [cytosol] + 6-epipravastatin [extracellular]
   Genes: ABCC2 or ABCB11 or ABCG2 or ENSG00000276582
   Evidence: PMID 16714062, 17177112

177. 6-epi-pravastatin exit into portal blood (6EPVStep)
   6-epipravastatin [cytosol] <-> 6-epipravastatin [extracellular]
   Evidence: PMID 11192473

178. uptake of atorvastatin by enterocytes (ATVACIDOATPtu)
   HCO3- [cytosol] + atorvastatin-acid [extracellular] <-> HCO3- [extracellular] + atorvastatin-acid [cytosol]
   Genes: SLCO2B1
   Evidence: PMID 21710988

179. uptake of atorvastatin by enterocytes by MCT1 (ATVACIDMCTtu)
   H+ [extracellular] + atorvastatin-acid [extracellular] <-> H+ [cytosol] + atorvastatin-acid [cytosol]
   Genes: SLC16A1 or ENSG00000281917
   Evidence: PMID 10751037, 14695265, 9639576

180. passive diffusion of atorvastatin into enterocytes (ATVACIDtdu)
   atorvastatin-acid [extracellular] <-> atorvastatin-acid [cytosol]
   Evidence: PMID 21710988, 14531725

181. efflux of atorvastatin acid by P-gp from the enterocytes into lumen (ATVACIDtu), EC 3.6.3.44
   ATP [cytosol] + H2O [cytosol] + atorvastatin-acid [cytosol] -> ADP [cytosol] + H+ [cytosol] + Pi [cytosol] + atorvastatin-acid [extracellular]
   Genes: ABCB1
   Evidence: PMID 10751037, 15616150

182. lactonization of atorvastatin in hepatocytes (ATVLAChc)
   ATP + atorvastatin-acid -> AMP + PPi + atorvastatin-lactone  (cytosol)
   Evidence: PMID 11038166, 14531725, 11950779

183. conversion of lactone to acid form of atorvastatin in hepatocytes (ATVACIDhc), EC 3.1.1.2
   H2O + atorvastatin-lactone -> H+ + atorvastatin-acid  (cytosol)
   Genes: PON3
   Evidence: PMID 11038166, 14531725, 11950779

184. ATVACIDitr
   atorvastatin-acid [cytosol] <-> atorvastatin-acid [endoplasmic reticulum]

185. oxidation of atorvastatin acid to 2-hydroxy-atorvastatin-acid in hepatocytes (2HATVACIDOXDhc), EC 1.14.13.-, 1.14.14.1
   H+ + NADPH + O2 + atorvastatin-acid -> H2O + NADP+ + 2-hydroxy-atorvastatin-acid / ortho-hydroxy-atorvastatin acid  (endoplasmic reticulum)
   Genes: CYP3A5 or CYP2C8 or CYP3A4
   Evidence: PMID 14531725, 9804052, 12036392, 15998357, 16388406, 18720283

186. glucuronidation of 2-hydroxy-atorvastatin-acid in hepatocytes (2HATVACIDGLUChr), EC 2.4.1.17
   UDP-glucuronate + 2-hydroxy-atorvastatin-acid / ortho-hydroxy-atorvastatin acid -> UDP + 2-hydroxy-atorvastatin-acyl-glucuronide  (endoplasmic reticulum)
   Genes: UGT1A3 or UGT1A4
   Evidence: PMID 17470524, 16258024

187. 2HATVACIDGLUCitr
   2-hydroxy-atorvastatin-acyl-glucuronide [endoplasmic reticulum] <-> 2-hydroxy-atorvastatin-acyl-glucuronide [cytosol]

188. efflux of 2-hydroxy-atorvastatin-acyl-glucuronide into bile (2HATVACIDGLUCteb)
   ATP [cytosol] + H2O [cytosol] + 2-hydroxy-atorvastatin-acyl-glucuronide [cytosol] -> ADP [cytosol] + H+ [cytosol] + Pi [cytosol] + 2-hydroxy-atorvastatin-acyl-glucuronide [extracellular]
   Genes: ABCC2 or ABCB1
   Evidence: PMID 17470524, 16258024

189. oxidation of atorvastatin acid to 4-hydroxy-atorvastatin-acid in hepatocytes (4HATVACIDOXDhc), EC 1.14.13.-, 1.14.14.1
   H+ + NADPH + O2 + atorvastatin-acid -> H2O + NADP+ + 4-hydroxy-atorvastatin-acid / para-hydroxy-atorvastatin acid  (endoplasmic reticulum)
   Genes: CYP3A5 or CYP2C8 or CYP3A4
   Evidence: PMID 14531725, 9804052, 12036392, 15998357, 16388406, 18720283

190. glucuronidation of atorvastatin to atorvastatin acyl glucuronide (G2) in hepatocytes (ATVACYLGLUChc), EC 2.4.1.17
   UDP-glucuronate + atorvastatin-acid -> UDP + atorvastatin-acyl-glucuronide / G2  (endoplasmic reticulum)
   Genes: UGT2B7 or UGT1A1 or ENSG00000242366 or UGT1A3 or UGT1A4
   Evidence: PMID 17470524

191. spontaneous conversion of glucuronide (G2) to lactone form of atorvastatin (ATVLACh2r)
   atorvastatin-acyl-glucuronide / G2 -> glucuronate + atorvastatin-lactone  (endoplasmic reticulum)
   Evidence: PMID 17470524

192. oxidation of atorvastatin lactone to 2-hydroxy-atorvastatin-lactone in hepatocytes (2HATVLACOXDhc), EC 1.14.13.-, 1.14.14.1
   H+ + NADPH + O2 + atorvastatin-lactone -> H2O + NADP+ + 2-hydroxy-atorvastatin-lactone / ortho-hydroxy-atorvastatin lactone  (endoplasmic reticulum)
   Genes: CYP3A5 or CYP3A4
   Evidence: PMID 14531725, 9804052, 12036392, 15998357, 16388406, 18720283

193. glucuronidation of 2-hydroxy-atorvastatin-lactone in hepatocytes (2HATVLACGLUChr), EC 2.4.1.17
   UDP-glucuronate + 2-hydroxy-atorvastatin-lactone / ortho-hydroxy-atorvastatin lactone -> H+ + UDP + 2-hydroxy-atorvastatin-lactone-glucuronide  (endoplasmic reticulum)
   Genes: UGT1A3 or UGT1A4
   Evidence: PMID 17470524, 16258024

194. 2HATVLACGLUCitr
   2-hydroxy-atorvastatin-lactone-glucuronide [endoplasmic reticulum] <-> 2-hydroxy-atorvastatin-lactone-glucuronide [cytosol]

195. efflux of 2-hydroxy-atorvastatin-lactone-glucuronide into bile (2HATVLACGLUCteb)
   ATP [cytosol] + H2O [cytosol] + 2-hydroxy-atorvastatin-lactone-glucuronide [cytosol] -> ADP [cytosol] + H+ [cytosol] + Pi [cytosol] + 2-hydroxy-atorvastatin-lactone-glucuronide [extracellular]
   Genes: ABCC2 or ABCB1
   Evidence: PMID 17470524, 16258024

196. oxidation of atorvastatin lactone to 4-hydroxy-atorvastatin-lactone in hepatocytes (4HATVLACOXDhc), EC 1.14.13.-, 1.14.14.1
   H+ + NADPH + O2 + atorvastatin-lactone -> H2O + NADP+ + 4-hydroxy-atorvastatin-lactone / para-hydroxy-atorvastatin lactone  (endoplasmic reticulum)
   Genes: CYP3A5 or CYP3A4
   Evidence: PMID 14531725, 9804052, 12036392, 15998357, 16388406, 18720283

197. glucuronidation of atorvastatin lactone to atorvastain lactone ether glucuronide (G3) in hepatocytes (ATVLACGLCURhc), EC 2.4.1.17
   UDP-glucuronate + atorvastatin-lactone -> H+ + UDP + atorvastatin-lactone-ether-glucuronide / G3  (endoplasmic reticulum)
   Genes: UGT2B7 or UGT1A1 or ENSG00000242366 or UGT1A3 or UGT1A4
   Evidence: PMID 17470524

198. spontaneous conversion of atorvastain lactone ether glucuronide (G3) to atorvastatin-lactone in hepatocytes (ATVLAChr)
   H2O + atorvastatin-lactone-ether-glucuronide / G3 -> glucuronate + atorvastatin-lactone  (endoplasmic reticulum)
   Evidence: PMID 17470524

199. ATVLACitr
   atorvastatin-lactone [cytosol] <-> atorvastatin-lactone [endoplasmic reticulum]

200. glucuronidation of atorvastatin to atorvastatin ether glucuronide (G1) in hepatocytes (ATVETHGLUChc), EC 2.4.1.17
   2 UDP-glucuronate + atorvastatin-acid -> 2 H+ + 2 UDP + atorvastatin-ether-glucuronide -G1  (endoplasmic reticulum)
   Genes: UGT1A9 or UGT1A3 or UGT1A4
   Evidence: PMID 17470524

201. spontaneous conversion of atorvastatin ether glucuronide (G1) to atorvastatin-acid (ATVACIDhr)
   2 H2O + atorvastatin-ether-glucuronide -G1 -> 2 glucuronate + atorvastatin-acid  (endoplasmic reticulum)
   Evidence: PMID 17470524

202. uptake of atorvastatin-lactone into hepatocytes (ATVLACThc)
   HCO3- [cytosol] + atorvastatin-lactone [extracellular] <-> HCO3- [extracellular] + atorvastatin-lactone [cytosol]
   Genes: SLCO1B1 or SLCO2B1
   Evidence: PMID 21942630

203. passive diffusion of atorvastatin lactone into hepatocytes (ATVLACtdhc)
   atorvastatin-lactone [extracellular] <-> atorvastatin-lactone [cytosol]
   Evidence: PMID 21710988, 14531725

204. efflux of atorvastatin lactone by P-gp from the enterocytes into lumen (ATVLACtu), EC 3.6.3.44
   ATP [cytosol] + H2O [cytosol] + atorvastatin-lactone [cytosol] -> ADP [cytosol] + H+ [cytosol] + Pi [cytosol] + atorvastatin-lactone [extracellular]
   Genes: ABCB1
   Evidence: PMID 15616150

205. cerivastatin uptake by hepatocytes (CRVSthc)
   HCO3- [cytosol] + cerivastatin [extracellular] <-> HCO3- [extracellular] + cerivastatin [cytosol]
   Genes: SLCO1B1
   Evidence: PMID 20516252

206. efflux of cerivastatin by P-gp or BCRP from the enterocytes into lumen (CRVSATPtu), EC 3.6.3.44
   ATP [cytosol] + H2O [cytosol] + cerivastatin [cytosol] -> ADP [cytosol] + H+ [cytosol] + Pi [cytosol] + cerivastatin [extracellular]
   Genes: ABCB1 or ABCG2
   Evidence: PMID 20103563

207. cerivastatin uptake by hepatocytes by active transport (CRVSATPthc)
   ATP [cytosol] + H2O [cytosol] + cerivastatin [extracellular] -> ADP [cytosol] + H+ [cytosol] + Pi [cytosol] + cerivastatin [cytosol]
   Evidence: PMID 10976657

208. cerivastatin uptake by enterocytes (CRVStu)
   cerivastatin [extracellular] <-> cerivastatin [cytosol]
   Evidence: PMID 10976657

209. CRVSitr
   cerivastatin [cytosol] <-> cerivastatin [endoplasmic reticulum]

210. demethylation of cerivastatin to M1 in hepatocytes (CRVSM1hc), EC 1.14.14.1, 1.14.13.-
   2 H+ + NADPH + O2 + SAH + cerivastatin -> H2O2 + NADP+ + SAM + cerivastatin-M1  (endoplasmic reticulum)
   Genes: CYP2C8 or CYP3A4
   Evidence: PMID 12433802, 9172950, 10976657, 20739906, 9804052, 11129127

211. hydroxylation of cerivastatin-M1 to M24 in hepatocytes (CRVS1M24hc), EC 1.14.14.1, 1.14.13.-
   H+ + NADPH + O2 + cerivastatin-M1 -> H2O + NADP+ + cerivastatin-M24  (endoplasmic reticulum)
   Genes: CYP2C8 or CYP3A4
   Evidence: PMID 10976657, 12433802, 9172950, 20739906, 9804052, 11129127

212. CRVSM24itr
   cerivastatin-M24 [endoplasmic reticulum] <-> cerivastatin-M24 [cytosol]

213. efflux of cerivastatin-M24 into bile (CRVSM24teb)
   ATP [cytosol] + H2O [cytosol] + cerivastatin-M24 [cytosol] -> ADP [cytosol] + H+ [cytosol] + Pi [cytosol] + cerivastatin-M24 [extracellular]
   Genes: ABCG2

214. exit of cerivastatin-M24 into hepatic vein (CRVSM24tev)
   cerivastatin-M24 [cytosol] <-> cerivastatin-M24 [extracellular]
   Evidence: PMID 10976657

215. glucuronidation of cerivastatin-M1 (CVM1GLUChc), EC 2.4.1.17
   UDP-glucuronate + cerivastatin-M1 -> H+ + UDP + cerivastatin-M1-glucuronide  (endoplasmic reticulum)
   Genes: UGT1A1 or UGT1A3
   Evidence: PMID 9172950, 11950779, 15801541

216. beta-glucuronidase of cerivastatin-M1-glucuronide to M1 form (CRVSM1hr), EC 3.2.1.31
   H2O + cerivastatin-M1-glucuronide -> glucuronate + cerivastatin-M1  (endoplasmic reticulum)
   Genes: GUSB
   Evidence: PMID 9172950, 11950779, 15801541

217. spontaneous conversion of glucuronide to cerivastatin-M22 in hepatocytes (CRVSM22hc)
   SAM + cerivastatin-M1-glucuronide -> glucuronate + H+ + SAH + cerivastatin-M22  (endoplasmic reticulum)
   Evidence: PMID 9172950, 11950779, 15801541

218. CRVSM22itr
   cerivastatin-M22 [endoplasmic reticulum] <-> cerivastatin-M22 [cytosol]

219. de-lactonization of cerivastatin-M22 to cerivastatin-M1 in hepatocytes (CRVSM1SPhc)
   H+ + H2O + SAH + cerivastatin-M22 -> SAM + cerivastatin-M1  (cytosol)
   Evidence: PMID 9172950, 11950779, 15801541

220. exit of cerivastatin-M1 into hepatic vein (CRVS1tev)
   cerivastatin-M1 [cytosol] <-> cerivastatin-M1 [extracellular]
   Evidence: PMID 10976657

221. efflux of cerivastatin-M1 into bile (CRVSM1teb)
   ATP [cytosol] + H2O [cytosol] + cerivastatin-M1 [cytosol] -> ADP [cytosol] + H+ [cytosol] + Pi [cytosol] + cerivastatin-M1 [extracellular]
   Genes: ABCG2

222. hydroxylation of cerivastatin to M23 in hepatocytes (CRVSM23hc), EC 1.14.14.1
   H+ + NADPH + O2 + cerivastatin -> H2O + NADP+ + cerivastatin-M23  (endoplasmic reticulum)
   Genes: CYP2C8
   Evidence: PMID 12433802, 9172950, 10976657, 20739906, 9804052, 11129127

223. demethylation of cerivastatin-M23 to M24 in hepatocytes (CRVS23M24hc), EC 1.14.14.1, 1.14.13.-
   2 H+ + NADPH + O2 + SAH + cerivastatin-M23 -> H2O2 + NADP+ + SAM + cerivastatin-M24  (endoplasmic reticulum)
   Genes: CYP2C8 or CYP3A4
   Evidence: PMID 10976657, 12433802, 9172950, 20739906, 9804052, 11129127

224. glucuronidation of cerivastatin-M23 (CVM23GLUChc), EC 2.4.1.17
   UDP-glucuronate + cerivastatin-M23 -> H+ + UDP + cerivastatin-M23-glucuronide  (endoplasmic reticulum)
   Genes: UGT1A1 or UGT1A3
   Evidence: PMID 9172950, 11950779, 15801541

225. beta-glucuronidase of cerivastatin-M23-glucuronide to M23 form (CRVSM23hr), EC 3.2.1.31
   H2O + cerivastatin-M23-glucuronide -> glucuronate + cerivastatin-M23  (endoplasmic reticulum)
   Genes: GUSB
   Evidence: PMID 9172950, 11950779, 15801541

226. spontaneous conversion of glucuronide to cerivastatin-M31 in hepatocytes (CRVSM31hc)
   SAM + cerivastatin-M23-glucuronide -> glucuronate + H+ + SAH + cerivastatin-M31  (endoplasmic reticulum)
   Evidence: PMID 9172950, 11950779, 15801541

227. CRVSM31itr
   cerivastatin-M31 [cytosol] <-> cerivastatin-M31 [endoplasmic reticulum]

228. uptake of fluvastatin by enterocytes (FVStu)
   HCO3- [cytosol] + fluvastatin [extracellular] <-> HCO3- [extracellular] + fluvastatin [cytosol]
   Genes: SLCO2B1

229. efflux of fluvastatin into bile for excretion into faeces (FVSteb)
   ATP [cytosol] + H2O [cytosol] + fluvastatin [cytosol] -> ADP [cytosol] + H+ [cytosol] + Pi [cytosol] + fluvastatin [extracellular]
   Evidence: PMID 16046661, 16026004, 11368292

230. efflux of fluvastatin from enterocytes into portal blood (FVStep)
   fluvastatin [cytosol] <-> fluvastatin [extracellular]
   Evidence: PMID 11368292

231. threo isomer formation of fluvastatin (THRFVShc)
   fluvastatin -> threo-isomer of fluvastain  (cytosol)
   Evidence: PMID 8104114

232. exit of threo-isomer of fluvastain into hepatic vein for excretion in urine (THRFVStev)
   threo-isomer of fluvastain [cytosol] <-> threo-isomer of fluvastain [extracellular]
   Evidence: PMID 8104114, 11368292

233. FVSitx
   fluvastatin [cytosol] <-> fluvastatin [peroxisome]

234. formation of deoxy-fluvastatin-dinor (DEOXFVShc), EC 1.3.3.6, 4.2.1.17, 1.1.1.35, 2.3.1.16
   CoA + H2O + NAD+ + fluvastatin -> acetyl-CoA + H+ + H2O2 + NADH + deoxy-fluvastatin-dinor  (peroxisome)
   Genes: ACAA1 or EHHADH or HSD17B4 or ACOX1
   Evidence: PMID 9804052, 8104114

235. DEOXFVSitx
   deoxy-fluvastatin-dinor [cytosol] <-> deoxy-fluvastatin-dinor [peroxisome]

236. FVSCOAhc
   ATP + CoA + fluvastatin -> AMP + PPi + fluvastatin-CoA form  (cytosol)

237. FVSCOAitx
   fluvastatin-CoA form [cytosol] <-> fluvastatin-CoA form [peroxisome]

238. beta oxidation (4 cycles) & CYP oxidation of fluvastatin-CoA to des-isoproylpropionic-acid-fluvastatin-CoA in hepatocytes (PROFVSCOAhc), EC 1.3.3.6, 4.2.1.17, 1.1.1.35, 2.3.1.16, 1.14.13.-
   4 CoA + 4 NAD+ + NADPH + 2 O2 + fluvastatin-CoA form -> 4 acetyl-CoA + 4 H+ + 2 H2O + 2 H2O2 + 4 NADH + NADP+ + des-isoproylpropionic-acid-fluvastatin-CoA  (peroxisome)
   Genes: ACAA1 or EHHADH or HSD17B4 or CYP2C9 or ACOX1
   Evidence: PMID 9804052, 8104114

239. PROFVSCOAitx
   des-isoproylpropionic-acid-fluvastatin-CoA [peroxisome] <-> des-isoproylpropionic-acid-fluvastatin-CoA [cytosol]

240. thioesterase/ hydrolase for release of des-isoproylpropionic-acid-fluvastatin in hepatocytes (PROFVShc)
   H2O + 2 SAM + des-isoproylpropionic-acid-fluvastatin-CoA -> CoA + 2 H+ + 2 SAH + des-isoproylpropionic-acid-fluvastatin  (cytosol)
   Evidence: PMID 9804052, 8104114

241. exit of des-isoproylpropionic-acid-fluvastatin into hepatic vein (PROFVStev)
   des-isoproylpropionic-acid-fluvastatin [cytosol] <-> des-isoproylpropionic-acid-fluvastatin [extracellular]
   Evidence: PMID 8104114, 11368292

242. FVSitr
   fluvastatin [cytosol] <-> fluvastatin [endoplasmic reticulum]

243. oxidation of fluvastatin to 5-hydroxy-fluvastatin in hepatocytes (5OHFVShc), EC 1.14.13.-, 1.14.14.1
   H+ + NADPH + O2 + fluvastatin -> H2O + NADP+ + 5-hydroxy-fluvastatin  (endoplasmic reticulum)
   Genes: CYP2D6 or CYP2C9 or CYP2C8 or CYP3A4 or ENSG00000272532 or ENSG00000275211 or ENSG00000280905 or ENSG00000282966 or ENSG00000283284
   Evidence: PMID 10064574, 11368292, 8104114, 9804052

244. glucuronidation of 5-hydroxy-fluvastatin (5OHFVSGLUhc)
   UDP-glucuronate + 5-hydroxy-fluvastatin -> H+ + UDP + 5-hydroxy-fluvastatin-glucuronide  (endoplasmic reticulum)
   Evidence: PMID 8104114

245. 5OHFVSGLUitr
   5-hydroxy-fluvastatin-glucuronide [cytosol] <-> 5-hydroxy-fluvastatin-glucuronide [endoplasmic reticulum]

246. glucuronidation of 6-hydroxy-fluvastatin (6OHFVSGLUhc)
   UDP-glucuronate + 5-hydroxy-fluvastatin -> H+ + UDP + 6-hydroxy-fluvastatin-glucuronide  (endoplasmic reticulum)
   Evidence: PMID 8104114

247. 6OHFVSGLUitr
   6-hydroxy-fluvastatin-glucuronide [cytosol] <-> 6-hydroxy-fluvastatin-glucuronide [endoplasmic reticulum]

248. 5OHFVSitr
   5-hydroxy-fluvastatin [endoplasmic reticulum] <-> 5-hydroxy-fluvastatin [cytosol]

249. efflux of 5-hydroxy-fluvastatin into bile for excretion into faeces (5OHFVSteb)
   ATP [cytosol] + H2O [cytosol] + 5-hydroxy-fluvastatin [cytosol] -> ADP [cytosol] + H+ [cytosol] + Pi [cytosol] + 5-hydroxy-fluvastatin [extracellular]
   Evidence: PMID 16046661, 16026004, 11368292

250. oxidation of fluvastatin to 6-hydroxy-fluvastatin in hepatocytes (6OHFVShc), EC 1.14.13.-
   H+ + NADPH + O2 + fluvastatin -> H2O + NADP+ + 6-hydroxy-fluvastatin  (endoplasmic reticulum)
   Genes: CYP2C9
   Evidence: PMID 10064574, 11368292, 8104114, 9804052

251. 6OHFVSitr
   6-hydroxy-fluvastatin [cytosol] <-> 6-hydroxy-fluvastatin [endoplasmic reticulum]

252. oxidation of fluvastatin to N-desisopropyl-fluvastatin in hepatocytes (DESFVShc), EC 1.14.13.-
   4 H+ + NADPH + O2 + 3 SAH + fluvastatin -> H2O2 + NADP+ + 3 SAM + N-desisopropyl-fluvastatin  (endoplasmic reticulum)
   Genes: CYP2C9
   Evidence: PMID 10064574, 11368292, 8104114, 9804052

253. DESFVSitr
   N-desisopropyl-fluvastatin [cytosol] <-> N-desisopropyl-fluvastatin [endoplasmic reticulum]

254. glucuronidation of fluvastatin (FVSGLUChc)
   UDP-glucuronate + fluvastatin -> H+ + UDP + fluvstatin-glucuronide  (endoplasmic reticulum)
   Evidence: PMID 15801541, 11950779, 8104114

255. spontaneous conversion of glucuronide to trans-lactone-fluvastatin in hepatocytes (TLACFVShc)
   fluvstatin-glucuronide -> glucuronate + trans-lactone-fluvastatin  (endoplasmic reticulum)
   Evidence: PMID 15801541, 11950779, 8104114

256. hydrolysis of lactone to fluvastatin in hepatocytes (FVShc)
   H2O + trans-lactone-fluvastatin -> fluvastatin  (endoplasmic reticulum)
   Evidence: PMID 15801541, 11950779, 8104114

257. TLACFVSitr
   trans-lactone-fluvastatin [endoplasmic reticulum] <-> trans-lactone-fluvastatin [cytosol]

258. exit of trans-lactone-fluvastatin into hepatic vein for excretion in urine (TLACFVStev)
   trans-lactone-fluvastatin [cytosol] <-> trans-lactone-fluvastatin [extracellular]
   Evidence: PMID 8104114, 11368292

259. uptake of pitavastatin by enterocytes (PTVSTtu)
   HCO3- [cytosol] + pitavastatin [extracellular] <-> HCO3- [extracellular] + pitavastatin [cytosol]
   Genes: SLCO1A2 or SLCO2B1

260. uptake of pravastatin by enterocytes (PVSOATPtu)
   HCO3- [cytosol] + pravastatin [extracellular] <-> HCO3- [extracellular] + pravastatin [cytosol]
   Genes: SLCO2B1
   Evidence: PMID 12724351

261. uptake of rosuvastatin by enterocytes (RSVtu)
   HCO3- [cytosol] + rosuvastatin [extracellular] <-> HCO3- [extracellular] + rosuvastatin [cytosol]
   Genes: SLCO1A2 or SLCO2B1

262. uptake of simvastatin by hepatocytes (SMVthep)
   HCO3- [cytosol] + simvastatin lactone form [extracellular] <-> HCO3- [extracellular] + simvastatin lactone form [cytosol]
   Genes: SLCO1B1
   Evidence: PMID 21245207, 19785645, 21942630, 21436344

263. efflux of simvastatin by P-gp from the enterocytes into lumen (SMVtu), EC 3.6.3.44
   ATP [cytosol] + H2O [cytosol] + simvastatin lactone form [cytosol] -> ADP [cytosol] + H+ [cytosol] + Pi [cytosol] + simvastatin lactone form [extracellular]
   Genes: ABCB1
   Evidence: PMID 15616150

264. uptake of simvastatin by enterocytes (SMVtv)
   simvastatin lactone form [extracellular] <-> simvastatin lactone form [cytosol]
   Evidence: PMID 16714062

265. conversion of simvastatin pro-drug to active form (SMVHYDROhep), EC 3.1.1.2
   H2O + simvastatin lactone form -> H+ + simvastatin dihydroxy acid form  (cytosol)
   Genes: PON3
   Evidence: PMID 1976071, 9321523, 1971563, 11950779

266. efflux of simvastatin dihydroxy acid form into bile (SMVACIDATPteb)
   ATP [cytosol] + H2O [cytosol] + simvastatin dihydroxy acid form [cytosol] -> ADP [cytosol] + H+ [cytosol] + Pi [cytosol] + simvastatin dihydroxy acid form [extracellular]
   Genes: ABCB1
   Evidence: PMID 19482594, 16321621, 15497697

267. efflux of simvastatin dihydroxy acid form into hepatic vein (SMVACIDtev)
   simvastatin dihydroxy acid form [cytosol] <-> simvastatin dihydroxy acid form [extracellular]
   Evidence: PMID 1971563

268. conversion of open acid form to lactone form of simvastatin (SMVLAChep)
   ATP + simvastatin dihydroxy acid form -> AMP + PPi + simvastatin lactone form  (cytosol)
   Evidence: PMID 11950779

269. SMVitr
   simvastatin lactone form [cytosol] <-> simvastatin lactone form [endoplasmic reticulum]

270. formation of 3,5-dihydrodoil simvastatin (35DSMVhep), EC 1.14.13.-, 1.14.14.1
   H+ + NADPH + O2 + simvastatin lactone form -> H2O + NADP+ + 3',5'-dihydrodiol-simvastatin-lactone form  (endoplasmic reticulum)
   Genes: CYP2D6 or CYP3A5 or CYP2C8 or CYP3A4 or ENSG00000272532 or ENSG00000275211 or ENSG00000280905 or ENSG00000282966 or ENSG00000283284
   Evidence: PMID 9321523

271. 35DSMVitr
   3',5'-dihydrodiol-simvastatin-lactone form [endoplasmic reticulum] <-> 3',5'-dihydrodiol-simvastatin-lactone form [cytosol]

272. efflux of 3,5-dihydrodiol-simvastatin-lactone form into bile (35DSMVteb)
   ATP [cytosol] + H2O [cytosol] + 3',5'-dihydrodiol-simvastatin-lactone form [cytosol] -> ADP [cytosol] + H+ [cytosol] + Pi [cytosol] + 3',5'-dihydrodiol-simvastatin-lactone form [extracellular]
   Evidence: PMID 19482594, 16321621, 15497697

273. oxidation of simvastatin to 6-beta-hydroxy simvastatin (6HSMVhep), EC 1.14.13.-, 1.14.14.1
   H+ + NADPH + O2 + simvastatin lactone form -> H2O + NADP+ + 6'-beta-hydroxy simvastatin lactone  (endoplasmic reticulum)
   Genes: CYP2D6 or CYP3A5 or CYP2C8 or CYP3A4 or ENSG00000272532 or ENSG00000275211 or ENSG00000280905 or ENSG00000282966 or ENSG00000283284
   Evidence: PMID 9321523, 9804052, 1976071, 1971563, 15998357, 9217719, 16388406

274. acid catalyzed rearrangement of 6-beta-hydroxy-simvastatin to 3-hydroxy simvastatin (3HSMVhep), EC 1.14.13.-, 1.14.14.1
   6'-beta-hydroxy simvastatin lactone -> 3'-hydroxy-simvastatin-lactone form  (endoplasmic reticulum)
   Genes: CYP2D6 or CYP3A5 or CYP2C8 or CYP3A4 or ENSG00000272532 or ENSG00000275211 or ENSG00000280905 or ENSG00000282966 or ENSG00000283284
   Evidence: PMID 9321523, 9804052, 1976071, 1971563, 15998357, 9217719, 16388406

275. 3HSMVitr
   3'-hydroxy-simvastatin-lactone form [endoplasmic reticulum] <-> 3'-hydroxy-simvastatin-lactone form [cytosol]

276. conversion of 3-hydroxy simvastatin lactone to acid form (3HSMVACIDhep), EC 3.1.1.2
   H2O + 3'-hydroxy-simvastatin-lactone form -> H+ + 3'-hydroxy-simvastatin-acid form  (cytosol)
   Genes: PON3
   Evidence: PMID 1976071, 9321523

277. efflux of 3-hydroxy-simvastatin-acid form into bile (3HSMVACIDteb)
   ATP [cytosol] + H2O [cytosol] + 3'-hydroxy-simvastatin-acid form [cytosol] -> ADP [cytosol] + H+ [cytosol] + Pi [cytosol] + 3'-hydroxy-simvastatin-acid form [extracellular]
   Evidence: PMID 19482594, 16321621, 15497697